One subsystem of KBase model GCF_001278075.1, a genome-scale metabolic model of Streptomyces pristinaespiralis: 13 reactions and 23 genes.
The model file names no subsystems; reactions are grouped by the subsystem or pathway that their identifiers have in BiGG, VMH, KEGG or MetaCyc, so a group may be only a fragment of its pathway.

- H2O + N-Acetyl-D-glucosamine 6-phosphate <-> Acetate + D-Glucosamine phosphate in the cytosol. N-Acetyl-D-glucosamine-6-phosphate amidohydrolase (EC 3.5.1.25), encoded by SPRI_RS20295.
- H2O + D-Glucosamine phosphate -> NH3 + D-fructose-6-phosphate in the cytosol. D-glucosamine-6-phosphate aminohydrolase (ketol isomerizing) (EC 3.5.99.6), encoded by SPRI_RS33415 or SPRI_RS02455.
- D-Glucosamine1-phosphate <-> D-Glucosamine phosphate in the cytosol. D-Glucosamine 1-phosphate 1,6-phosphomutase (EC 5.4.2.10), encoded by SPRI_RS15470.
- H2O + Phosphoenolpyruvate + N-Acetyl-D-mannosamine -> Phosphate + Neu5Ac in the cytosol. phosphoenolpyruvate:N-acetyl-D-mannosamine C-(1-carboxyvinyl)transferase (phosphate-hydrolysing, 2-carboxy-2-oxoethyl-forming) (EC 2.5.1.56, 4.1.3.19), encoded by SPRI_RS14660.
- CTP + Neu5Ac -> PPi + H+ + CMP-N-acetylneuraminate in the cytosol. CTP:N-acetylneuraminate cytidylyltransferase (EC 2.7.7.43), encoded by SPRI_RS14665.
- ATP + N-Acetyl-D-mannosamine <-> ADP + H+ + N-Acetylmannosamine 6-phosphate in the cytosol. ATP:N-acyl-D-mannosamine 6-phosphotransferase (EC 2.7.1.60), encoded by SPRI_RS08840.
- N-Acetyl-D-glucosamine 6-phosphate <-> N-Acetylmannosamine 6-phosphate in the cytosol. N-Acetyl-D-glucosamine 6-phosphate 2-epimerase (EC 5.1.3.9), encoded by SPRI_RS31405.
- NADP + UDP-MurNAc <-> NADPH + H+ + UDP-N-acetylglucosamine enolpyruvate in the cytosol. UDP-N-acetylmuramate:NADP+ oxidoreductase (EC 1.1.1.158, 1.3.1.98), encoded by SPRI_RS15755.
- UDP-N-acetylglucosamine + Phosphoenolpyruvate <-> Phosphate + UDP-N-acetylglucosamine enolpyruvate in the cytosol. Phosphoenolpyruvate:UDP-N-acetyl-D-glucosamine 1-carboxyvinyl-transferase (EC 2.5.1.7), encoded by SPRI_RS22750 and SPRI_RS08915.
- H2O + Chitobiose -> 2 N-Acetyl-D-glucosamine in the cytosol. chitobiose N-acetylglucosaminohydrolase (EC 3.2.1.52), encoded by SPRI_RS23770 and SPRI_RS03565 and SPRI_RS12950 and SPRI_RS22780.
- Acetyl-CoA + D-Glucosamine1-phosphate -> CoA + H+ + N-Acetyl-D-glucosamine1-phosphate in the cytosol. Acetyl-CoA:D-glucosamine-1-phosphate N-acetyltransferase (EC 2.3.1.157), encoded by SPRI_RS22365 and SPRI_RS21870.
- UTP + N-Acetyl-D-glucosamine1-phosphate <-> PPi + UDP-N-acetylglucosamine in the cytosol. UTP:N-acetyl-alpha-D-glucosamine-1-phosphate uridylyltransferase (EC 2.7.7.23), encoded by SPRI_RS22365 and SPRI_RS21870.
- UDP-N-acetylglucosamine <-> UDP-N-acetyl-D-galactosamine in the cytosol. UDP-N-acetyl-D-glucosamine 4-epimerase (EC 5.1.3.2, 5.1.3.7), encoded by SPRI_RS21795 and SPRI_RS09820 and SPRI_RS01225 and SPRI_RS35195 and SPRI_RS27955 and SPRI_RS04830.

Subsystem: Amino sugar and nucleotide sugar metabolism